Tepidimicrobiaceae_MAG_12_testmultiplegenomes (TheMEMOLab/SalmonMicrobialGenomeAtlas_SMGA): Squalene and cholesterol synthesis
Organism: an organism or community that the file does not name
4 reactions.

- CoA + H+ + Hydroxymethylglutaryl-CoA <-> Acetoacetyl-CoA + Acetyl-CoA + H2O in the cytosol. Hydroxymethylglutaryl CoA synthase (EC 2.3.3.10), no gene assigned.
- ATP + (R)-mevalonate -> (R)-5-phosphonatomevalonate(3-) + ADP + H+ in the cytosol. Mevalonate Kinase (ATP) Cytosol, no gene assigned.
- (R)-5-phosphonatomevalonate(3-) + ATP -> (R)-5-Diphosphomevalonate + ADP in the cytosol. Phosphomevalonate Kinase, Cytosol, no gene assigned.
- (R)-5-Diphosphomevalonate + ATP -> ADP + CO2 + Isopentenyl diphosphate + phosphate in the cytosol. Diphosphomevalonate Decarboxylase, Cytosol, no gene assigned.